Pentose phosphate pathway in Acinetobacter haemolyticus TG21157
Subsystem of AGORA2 Acinetobacter haemolyticus TG21157, a genome-scale metabolic model of Acinetobacter haemolyticus TG21157, version 2.01. It holds 16 reactions and 14 genes.

1. Deoxyribokinase (DRBK), EC 2.7.1.15
   ATP + 2-deoxy-D-ribose => 2-deoxy-D-ribose 5-phosphate(2-) + ADP + H+  (cytosol)
   Genes: B795_RS0113130

2. 2-Deoxy-D-Ribose 1-Phosphate 1, 5-Phosphomutase Ec:5.4.2.7 (r0570)
   2-Deoxy-D-ribose 1-phosphate <=> 2-deoxy-D-ribose 5-phosphate(2-)  (cytosol)
   Genes: B795_RS0114610

3. Sedoheptulose 1,7-bisphosphate D-glyceraldehyde-3-phosphate-lyase (FBA3), EC 4.1.2.13
   Sedoheptulose 1,7-bisphosphate <=> Dihydroxyacetone phosphate + D-Erythrose 4-phosphate  (cytosol)
   Genes: B795_RS0102125

4. Transaldolase (TALA), EC 2.2.1.2
   Glyceraldehyde 3-phosphate + Sedoheptulose 7-phosphate <=> D-Erythrose 4-phosphate + D-Fructose 6-phosphate  (cytosol)
   Genes: 1221299.3.351_41.peg

5. Transketolase (TKT2), EC 2.2.1.1
   D-Erythrose 4-phosphate + D-xylulose 5-phosphate(2-) <=> D-Fructose 6-phosphate + Glyceraldehyde 3-phosphate  (cytosol)
   Genes: 1221299.3.3106_42.peg

6. D-xylulose-5-phosphate:thiamin diphosphate glycolaldehydetransferase (TDPGAT)
   H+ + Thiamine diphosphate + D-xylulose 5-phosphate(2-) <=> alpha,beta-Dihydroxyethyl-ThDP + Glyceraldehyde 3-phosphate  (cytosol)
   Genes: WP_008941200.1

7. Transketolase (TKT1), EC 2.2.1.1
   alpha-D-Ribose 5-phosphate + D-xylulose 5-phosphate(2-) <=> Glyceraldehyde 3-phosphate + Sedoheptulose 7-phosphate  (cytosol)
   Genes: 1221299.3.3106_42.peg

8. Glucose dehydrogenase (ubiquinone-8 as acceptor), periplasmatic (GLCDepp)
   D-glucose [periplasm] + H2O [periplasm] + Ubiquinone-8 [cytosol] => D-gluconate [periplasm] + H+ [periplasm] + Ubiquinol-8 [cytosol]

9. beta-D-Glucose:quinone 1-oxoreductase (menaquinone) (GNOXmq)
   beta D-glucose + Menaquinone 8 <=> Gluconolactone + Menaquinol 8  (cytosol)
   Genes: 1221299.3.1140_17.peg

10. beta-D-Glucose:quinone 1-oxoreductase (ubiquinone), irreversible (GNOXuqi)
   beta D-glucose + Ubiquinone-8 => Gluconolactone + Ubiquinol-8  (cytosol)
   Genes: 1221299.3.1140_17.peg

11. Phosphopentomutase (PPM), EC 5.4.2.-, 5.4.2.2, 5.4.2.7
   alpha-D-Ribose 1-phosphate <=> alpha-D-Ribose 5-phosphate  (cytosol)
   Genes: B795_RS0114610

12. Phosphoribosylpyrophosphate Synthetase (PRPPS), EC 2.7.6.1
   ATP + alpha-D-Ribose 5-phosphate <=> AMP + H+ + 5-Phospho-alpha-D-ribose 1-diphosphate  (cytosol)
   Genes: DS737_RS11940 or B795_RS0115035

13. Ribose-5-Phosphate Isomerase (RPI), EC 5.3.1.6
   alpha-D-Ribose 5-phosphate <=> D-ribulose 5-phosphate(2-)  (cytosol)
   Genes: 1221299.3.2515_39.peg

14. Ribulose 5-Phosphate 3-Epimerase (RPE), EC 5.1.3.1
   D-ribulose 5-phosphate(2-) <=> D-xylulose 5-phosphate(2-)  (cytosol)
   Genes: B795_RS0110140 or WP_008941891.1

15. Ribokinase (RBK), EC 2.7.1.15
   ATP + D-ribose => ADP + H+ + alpha-D-Ribose 5-phosphate  (cytosol)
   Genes: B795_RS0113130

16. D-Ribulokinase (RBK_D), EC 2.7.1.47
   ATP + D-ribulose => ADP + H+ + D-ribulose 5-phosphate(2-)  (cytosol)
   Genes: WP_008941321.1 or B795_RS0110910

Genes: B795_RS0113130, B795_RS0102125, 1221299.3.1140_17.peg, B795_RS0114610, DS737_RS11940, B795_RS0115035, WP_008941321.1, B795_RS0110910, B795_RS0110140, WP_008941891.1, 1221299.3.2515_39.peg, 1221299.3.351_41.peg, WP_008941200.1, 1221299.3.3106_42.peg